Gut microbiome atlas model msp_1138: Glycine, serine and threonine metabolism
Organism: [Clostridium] sp. CAG:628 (metagenomic species pangenome msp_1138)
9 reactions.
The model file names no subsystems; reactions are grouped by the subsystem or pathway that their identifiers have in BiGG, VMH, KEGG or MetaCyc, so a group may be only a fragment of its pathway.

1. ATP:L-aspartate 4-phosphotransferase, EC 2.7.2.4
   ATP + L-Aspartate + H+ <=> ADP + 4-Phospho-L-aspartate  (cytosol)

2. L-Aspartate-4-semialdehyde:NADP+ oxidoreductase (phosphorylating), EC 1.2.1.11
   NADP + Phosphate + L-Aspartate4-semialdehyde <=> NADPH + 4-Phospho-L-aspartate  (cytosol)

3. L-Serine:glyoxylate aminotransferase, EC 2.6.1.45
   Glyoxalate + L-Serine <=> Glycine + Hydroxypyruvate  (cytosol)

4. D-Glycerate:NADP+ 2-oxidoreductase, EC 1.1.1.26, 1.1.1.29, 1.1.1.81
   NADH + H+ + Hydroxypyruvate => NAD + Glycerate  (cytosol)

5. L-Cystathionine Lysteine-lyase (deaminating), EC 4.4.1.1
   H2O + Cystathionine <=> NH3 + L-Cysteine + 2-Oxobutyrate  (cytosol)

6. L-2,4-diaminobutyrate:2-oxoglutarate 4-aminotransferase, EC 2.6.1.76
   L-Glutamate + L-Aspartate4-semialdehyde <=> 2-Oxoglutarate + L-2,4-Diaminobutyrate  (cytosol)

7. L-2,4-diaminobutanoate carboxy-lyase, EC 4.1.1.86
   H+ + L-2,4-Diaminobutyrate => CO2 + 1,3-Propanediamine  (cytosol)

8. CDPdiacylglycerol:L-serine 3-O-phosphatidyltransferase, EC 2.7.8.8
   L-Serine + CDP-diacylglycerol => CMP + H+ + ps_BS  (cytosol)

9. dihydrolipoylprotein:NAD+ oxidoreductase, EC 1.8.1.4
   NAD + Dihydrolipolprotein <=> NADH + H+ + Lipoylprotein  (cytosol)